One subsystem of AGORA 1.03 Anaerostipes hadrus DSM 3319, a genome-scale metabolic model of Anaerostipes hadrus DSM 3319: 11 reactions and 11 genes.

reaction | equation | compartment | EC | gene rule | PMID
Hexosaminidase | N,N-diacetylchitobiose + H2O <=> 2 N-acetyl-D-glucosamine | cytosol | 3.2.1.52 | g.32259.CDS.1170 | -
N-acetylmannosamine 6-phosphate epimerase | N-acetyl-D-mannosamine 6-phosphate(2-) <=> N-acetyl-D-glucosamine 6-phosphate(2-) | cytosol | 5.1.3.9 | g.32259.CDS.842 | -
N-Acetylglucosamine-6-Phosphate Deacetylase | N-acetyl-D-glucosamine 6-phosphate(2-) + H2O => acetate + D-Glucosamine 6-phosphate | cytosol | 3.5.1.25 | g.32259.CDS.1254 | -
Glucosamine-6-Phosphate Deaminase | D-Glucosamine 6-phosphate + H2O => D-Fructose 6-phosphate + Ammonium | cytosol | 3.5.99.6 | g.32259.CDS.85 | -
Glutamine-Fructose-6-Phosphate Transaminase | D-Fructose 6-phosphate + L-glutamine => D-Glucosamine 6-phosphate + L-glutamate(1-) | cytosol | 2.6.1.16 | 649757.3.peg.2375 | -
UDP-N-Acetylglucosamine Diphosphorylase | N-Acetyl-D-glucosamine 1-phosphate + H+ + UTP => Diphosphate + UDP-N-acetyl-alpha-D-glucosamine(2-) | cytosol | 2.7.7.23 | 649757.3.peg.580 | -
UDP-N-acetylglucosamine 2-epimerase | UDP-N-acetyl-alpha-D-glucosamine(2-) <=> UDP-N-acetyl-D-mannosamine | cytosol | 5.1.3.14 | - | -
beta-1,4-N-acetylmannosaminyltransferase | UDP-N-acetyl-D-mannosamine + Undecaprenyl diphospho N-acetyl-glucosamine <=> N-Acetyl-beta-D-mannosaminyl-1,4-N-acetyl-D- glucosaminyldiphosphoundecaprenol + H+ + UDP | cytosol | - | - | -
UDP-N-Acetylglucosamine 4-Epimerase | UDP-N-acetyl-alpha-D-glucosamine(2-) <=> UDP-N-acetyl-D-galactosamine(2-) | cytosol | 5.1.3.2, 5.1.3.7 | g.32259.CDS.2401 or g.32259.CDS.1077 or g.32259.CDS.599 | -
UDP-N-acetylglucosamine 1-carboxyvinyltransferase (EC 2.5.1.7) | Phosphoenolpyruvate + UDP-N-acetyl-alpha-D-glucosamine(2-) <=> phosphate + UDP-N-acetyl-3-O-(1-carboxyvinyl)-D-glucosamine | cytosol | 2.5.1.7 | g.32259.CDS.1119 | -
UDPgalactopyranose mutase | UDP-D-galactose(2-) => UDP-D-galacto-1,4-furanose | cytosol | 5.4.99.9 | g.32259.CDS.1353 | -

Genes: g.32259.CDS.1254, g.32259.CDS.1170, g.32259.CDS.842, g.32259.CDS.85, 649757.3.peg.2375, g.32259.CDS.2401, g.32259.CDS.1077, g.32259.CDS.599, g.32259.CDS.1119, 649757.3.peg.580, g.32259.CDS.1353

Subsystem: Aminosugar metabolism